# Cardiolipin Biosynthesis CL(18:1(9Z)/16:0/22:6(4Z,7Z,10Z,13Z,16Z,19Z)/18:1(9Z)) (SMP0079119, PW080135)

Organism: Bos taurus
Category: Metabolic

## Summary
Cardiolipin (CL) is an important component of the inner mitochondrial membrane where it constitutes about 20% of the total lipid composition. It is essential for the optimal function of numerous enzymes that are involved in mitochondrial energy metabolism. (Wikipedia) Cardiolipin biosynthesis occurs mainly in the mitochondria, but there also exists an alternative synthesis route for CDP-diacylglycerol that takes place in the endoplasmic reticulum. This second route may supplement this pathway. All membrane-localized enzymes are coloured dark green in the image. First, dihydroxyacetone phosphate (or glycerone phosphate) from glycolysis is used by the cytosolic enzyme glycerol-3-phosphate dehydrogenase [NAD(+)] to synthesize sn-glycerol 3-phosphate. Second, the mitochondrial outer membrane enzyme glycerol-3-phosphate acyltransferase esterifies an acyl-group to the sn-1 position of sn-glycerol 3-phosphate to form 1-acyl-sn-glycerol 3-phosphate (lysophosphatidic acid or LPA). Third, the enzyme 1-acyl-sn-glycerol-3-phosphate acyltransferase converts LPA into phosphatidic acid (PA or 1,2-diacyl-sn-glycerol 3-phosphate) by esterifying an acyl-group to the sn-2 position of the glycerol backbone. PA is then transferred to the inner mitochondrial membrane to continue cardiolipin synthesis. Fourth, magnesium-dependent phosphatidate cytidylyltransferase catalyzes the conversion of PA into CDP-diacylglycerol. Fifth, CDP-diacylglycerol--glycerol-3-phosphate 3-phosphatidyltransferase synthesizes phosphatidylglycerophosphate (PGP). Sixth, phosphatidylglycerophosphatase and protein-tyrosine phosphatase dephosphorylates PGP to form phosphatidylglycerol (PG). Last, cardiolipin synthase catalyzes the synthesis of cardiolipin by transferring a phosphatidyl group from a second CDP-diacylglycerol to PG. It requires a divalent metal cation cofactor.

## Steps
1. NADH + Dihydroxyacetone phosphate + Hydrogen Ion => NAD + Glycerol 3-phosphate; catalyst: Glycerol-3-phosphate dehydrogenase [NAD(+)], cytoplasmic (GPD1)
2. Oleoyl-CoA + Glycerol 3-phosphate => Coenzyme A + LPA(18:1(9Z)/0:0); catalyst: Dihydroxyacetone phosphate acyltransferase (GNPAT)
3. LPA(18:1(9Z)/0:0) + Palmityl-CoA => Coenzyme A + PA(18:1(9Z)/16:0); catalyst: 1-acyl-sn-glycerol-3-phosphate acyltransferase delta (AGPAT4)
4. Transport: PA(18:1(9Z)/16:0) [Mitochondrial Outer Membrane] => PA(18:1(9Z)/16:0) [Mitochondrial Inner Membrane]
5. PA(18:1(9Z)/16:0) + Cytidine triphosphate => CDP-DG(18:1(9Z)/16:0) + Pyrophosphate; catalyst: Phosphatidate cytidylyltransferase 2 (CDS2); EC 2.7.7.41
6. CDP-DG(18:1(9Z)/16:0) + Glycerol 3-phosphate => Cytidine monophosphate + PGP(18:1(9Z)/16:0); catalyst: CDP-diacylglycerol--glycerol-3-phosphate 3-phosphatidyltransferase, mitochondrial (PGS1); EC 2.7.8.5
7. PGP(18:1(9Z)/16:0) + Water => PG(18:1(9Z)/16:0) + Phosphate; catalyst: Protein tyrosine phosphatase, mitochondrial 1 (PTPMT1)
8. CDP-DG(22:6(4Z,7Z,10Z,13Z,16Z,19Z)/18:1(9Z)) + PG(18:1(9Z)/16:0) => Cytidine monophosphate + CL(18:1(9Z)/16:0/22:6(4Z,7Z,10Z,13Z,16Z,19Z)/18:1(9Z)); catalyst: CRLS1 protein (CRLS1)

## Linked pathways
Glycolysis via Dihydroxyacetone phosphate

## Proteins
Glycerol-3-phosphate dehydrogenase [NAD(+)], cytoplasmic (GPD1, Q5EA88); Phosphatidate cytidylyltransferase 2 (CDS2, A0JNC1); Dihydroxyacetone phosphate acyltransferase (GNPAT, A4IF87); CDP-diacylglycerol--glycerol-3-phosphate 3-phosphatidyltransferase, mitochondrial (PGS1, Q2KJ28); CRLS1 protein (CRLS1, A5PJS7); Protein tyrosine phosphatase, mitochondrial 1 (PTPMT1, Q2NKZ7); 1-acyl-sn-glycerol-3-phosphate acyltransferase delta (AGPAT4, Q5E9R2)

## Metabolites
CDP-DG(18:1(9Z)/16:0); CDP-DG(22:6(4Z,7Z,10Z,13Z,16Z,19Z)/18:1(9Z)); CL(18:1(9Z)/16:0/22:6(4Z,7Z,10Z,13Z,16Z,19Z)/18:1(9Z)); Coenzyme A; Cytidine monophosphate; Cytidine triphosphate; Dihydroxyacetone phosphate; Glycerol 3-phosphate; Hydrogen Ion; LPA(18:1(9Z)/0:0); NAD; NADH; Oleoyl-CoA; PA(18:1(9Z)/16:0); PG(18:1(9Z)/16:0); PGP(18:1(9Z)/16:0); Palmityl-CoA; Phosphate; Pyrophosphate; Water